Pathway: Folate transport and metabolism - Yersinia enterocolitica subsp. enterocolitica 8081 (serotype 0:8)
KEGG pathway yen04981
Organism: Yersinia enterocolitica subsp. enterocolitica 8081 (serotype 0:8) (Prokaryotes > Bacteria > Enterobacteria > Yersinia)
The steps and any description are KEGG's general ones. This genome's genes are matched to them by orthology.
Class: Organismal Systems > Digestive system

Genes
* YE3399: putative 5-formyltetrahydrofolate cyclo-ligase-family protein [K01934; EC 6.3.3.2]
* folA (YE0626): dihydrofolate reductase [K00287; EC 1.5.1.3]
* glyA (YE1047): serine hydroxymethyltransferase [K00600; EC 2.1.2.1]
* thyA (YE3317): thymidylate synthase [K00560; EC 2.1.1.45]
* metH (YE3875): 5-Methyltetrahydrofolate--homocysteine methyltransferase [K00548; EC 2.1.1.13]
